Pathway: Nitrogen cycle - Oleiharenicola sp. Vm1
KEGG pathway olv01310
Organism: Oleiharenicola sp. Vm1 (Prokaryotes > Bacteria > Verrucomicrobiota > Oleiharenicola)
Genes are placed on KEGG's reference pathway by orthology. The organism may not use every step.
Only part of this genome's gene assignments is listed here.
Class: Pathway map

[Reactions]
- Nitrite => Nitric oxide. Nitric oxide + H2O + Ferricytochrome c <=> Nitrite + Ferrocytochrome c + H+ (R00783, EC 1.7.2.1). Catalysed by nitrite reductase (NO-forming): nirK (ACMYLB_03810).
- Nitrite => Nitric oxide. Nitric oxide + H2O + Oxidized azurin <=> Nitrite + Reduced azurin + H+ (R00785, EC 1.7.2.1). Catalysed by nitrite reductase (NO-forming): nirK.
- Nitrite => Ammonia. Ammonia + 2 H2O + 6 Ferricytochrome c <=> Nitrite + 6 Ferrocytochrome c + 6 H+ (R05712, EC 1.7.2.2). Catalysed by cytochrome c nitrite reductase small subunit: nrfH (ACMYLB_05705).
